Glycerophospholipid metabolism in an organism or community that the file does not name (part 2 of 2)
Subsystem of Aliivibrio_sp_A37_bc81_testmultiplegenomes (TheMEMOLab/SalmonMicrobialGenomeAtlas_SMGA), a genome-scale metabolic model of an organism or community that the file does not name. It holds 152 reactions and 28 genes.

reaction | equation | compartment | EC | gene rule | PMID
isohexadecanoyl-Phosphatidylglycerophosphate phosphohydrolase | H2O + Phosphatidylglycerophosphate (14-methylpentadecanoyl, iso-C16) => Phosphatidylglycerol (14-methylpentadecanoyl, iso-C16) + phosphate | cytosol | - | Aliivibrio_sp._A37_bc81__testmultiplegenomes.RAST.CDS.85 or Aliivibrio_sp._A37_bc81__testmultiplegenomes.RAST.CDS.1021 | -
isoheptadecanoyl-CDPdiacylglycerolsn-glycerol-3-phosphate 3-phosphatidyltransferase | CDP-1,2-diisoheptadecanoylglycerol (15-methyl-hexadecanoyl, iso-C17) + Glycerol 3-phosphate => CMP + H+ + Phosphatidylglycerophosphate (15-methyl-hexadecanoyl, iso-C17) | cytosol | - | Aliivibrio_sp._A37_bc81__testmultiplegenomes.RAST.CDS.1114 | -
isoheptadecanoyl-Phosphatidylglycerophosphate phosphohydrolase | H2O + Phosphatidylglycerophosphate (15-methyl-hexadecanoyl, iso-C17) => Phosphatidylglycerol (15-methyl-hexadecanoyl, iso-C17) + phosphate | cytosol | - | Aliivibrio_sp._A37_bc81__testmultiplegenomes.RAST.CDS.85 or Aliivibrio_sp._A37_bc81__testmultiplegenomes.RAST.CDS.1021 | -
Lysophospholipase L1 (2-acylglycerophosphotidate, n-C18:0) | 1-octadecanoyl-sn-glycerol 3-phosphate + H2O => Glycerol 3-phosphate + H+ + octadecanoate (n-C18:0) | cytosol | - | (Aliivibrio_sp._A37_bc81__testmultiplegenomes.RAST.CDS.3740 or Aliivibrio_sp._A37_bc81__testmultiplegenomes.RAST.CDS.3788) or (Aliivibrio_sp._A37_bc81__testmultiplegenomes.RAST.CDS.483 or Aliivibrio_sp._A37_bc81__testmultiplegenomes.RAST.CDS.1958) | -
Phosphatidylserine syntase (n-C18:0) | CDP-1,2-dioctadecanoylglycerol + L-serine => CMP + H+ + phosphatidylserine (dioctadecanoyl, n-C18:0) | cytosol | 2.7.8.8 | Aliivibrio_sp._A37_bc81__testmultiplegenomes.RAST.CDS.1905 | -
Phosphatidylserine decarboxylase (n-C18:0) | H+ + phosphatidylserine (dioctadecanoyl, n-C18:0) => CO2 + phosphatidylethanolamine (dioctadecanoyl, n-C18:0) | cytosol | 4.1.1.65 | Aliivibrio_sp._A37_bc81__testmultiplegenomes.RAST.CDS.1814 | -
diacylglycerol kinase (n-C18:1) | 1,2-Diacyl-sn-glycerol (dioctadec-11-enoyl, n-C18:1) + ATP => ADP + H+ + 1,2-dioctadec-11-enoyl-sn-glycerol 3-phosphate | cytosol | - | Aliivibrio_sp._A37_bc81__testmultiplegenomes.RAST.CDS.2472 | -
Glycerophosphodiester Phosphodiesterase (Glycerophosphocholine) | sn-Glycero-3-phosphocholine + H2O => Choline + Glycerol 3-phosphate + H+ | cytosol | 3.1.4.2, 3.1.4.46 | Aliivibrio_sp._A37_bc81__testmultiplegenomes.RAST.CDS.3528 | -
Glycerophosphodiester phosphodiesterase (Glycerophosphoserine) | Glycerophosphoserine + H2O => Glycerol 3-phosphate + H+ + L-serine | cytosol | 3.1.4.46 | Aliivibrio_sp._A37_bc81__testmultiplegenomes.RAST.CDS.3528 | -
anteisopentadecanoyl-CDPdiacylglycerol-serine O-phosphatidyltransferase | CDP-1,2-dianteisopentadecanoylglycerol (12-methyl-tetradecanoyl, anteiso-C15) + L-serine => CMP + H+ + Phosphatidylserine (12-methyl-tetradecanoyl, anteiso-C15) | cytosol | - | Aliivibrio_sp._A37_bc81__testmultiplegenomes.RAST.CDS.1905 | -
anteisopentadecanoyl-phosphatidylserine decarboxylase | H+ + Phosphatidylserine (12-methyl-tetradecanoyl, anteiso-C15) => CO2 + Phosphatidylethanolamine (12-methyl-tetradecanoyl, anteiso-C15) | cytosol | - | Aliivibrio_sp._A37_bc81__testmultiplegenomes.RAST.CDS.1814 | -
anteisoheptadecanoyl-CDPdiacylglycerol-serine O-phosphatidyltransferase | CDP-1,2-dianteisoheptadecanoylglycerol (14-methyl-hexadecanoyl, anteiso-C17) + L-serine => CMP + H+ + Phosphatidylserine (14-methyl-hexadecanoyl, anteiso-C17) | cytosol | - | Aliivibrio_sp._A37_bc81__testmultiplegenomes.RAST.CDS.1905 | -
anteisoheptadecanoyl-phosphatidylserine decarboxylase | H+ + Phosphatidylserine (14-methyl-hexadecanoyl, anteiso-C17) => CO2 + Phosphatidylethanolamine (14-methyl-hexadecanoyl, anteiso-C17) | cytosol | - | Aliivibrio_sp._A37_bc81__testmultiplegenomes.RAST.CDS.1814 | -
isotetradecanoyl-CDPdiacylglycerol-serine O-phosphatidyltransferase | CDP-1,2-diisotetradecanoylglycerol (12-methyl-tridecanoyl, iso-C14) + L-serine => CMP + H+ + Phosphatidylserine (12-methyl-tridecanoyl, iso-C14) | cytosol | - | Aliivibrio_sp._A37_bc81__testmultiplegenomes.RAST.CDS.1905 | -
isotetradecanoyl-phosphatidylserine decarboxylase | H+ + Phosphatidylserine (12-methyl-tridecanoyl, iso-C14) => CO2 + Phosphatidylethanolamine (12-methyl-tridecanoyl, iso-C14) | cytosol | - | Aliivibrio_sp._A37_bc81__testmultiplegenomes.RAST.CDS.1814 | -
isopentadecanoyl-CDPdiacylglycerol-serine O-phosphatidyltransferase | CDP-1,2-diisopentadecanoylglycerol (13-methyl-tetradecanoyl, iso-C15) + L-serine => CMP + H+ + Phosphatidylserine (13-methyl-tetradecanoyl, iso-C15) | cytosol | - | Aliivibrio_sp._A37_bc81__testmultiplegenomes.RAST.CDS.1905 | -
isopentadecanoyl-phosphatidylserine decarboxylase | H+ + Phosphatidylserine (13-methyl-tetradecanoyl, iso-C15) => CO2 + Phosphatidylethanolamine (13-methyl-tetradecanoyl, iso-C15) | cytosol | - | Aliivibrio_sp._A37_bc81__testmultiplegenomes.RAST.CDS.1814 | -
isohexadecanoyl-CDPdiacylglycerol-serine O-phosphatidyltransferase | CDP-1,2-diisohexadecanoylglycerol (14-methyl-pentadecanoyl, iso-C16) + L-serine => CMP + H+ + Phosphatidylserine (14-methyl-pentadecanoyl, iso-C16) | cytosol | - | Aliivibrio_sp._A37_bc81__testmultiplegenomes.RAST.CDS.1905 | -
isohexadecanoyl-phosphatidylserine decarboxylase | H+ + Phosphatidylserine (14-methyl-pentadecanoyl, iso-C16) => CO2 + Phosphatidylethanolamine (14-methyl-pentadecanoyl, iso-C16) | cytosol | - | Aliivibrio_sp._A37_bc81__testmultiplegenomes.RAST.CDS.1814 | -
isoheptadecanoyl-CDPdiacylglycerol-serine O-phosphatidyltransferase | CDP-1,2-diisoheptadecanoylglycerol (15-methyl-hexadecanoyl, iso-C17) + L-serine => CMP + H+ + Phosphatidylserine (15-methyl-hexadecanoyl, iso-C17) | cytosol | - | Aliivibrio_sp._A37_bc81__testmultiplegenomes.RAST.CDS.1905 | -
isoheptadecanoyl-phosphatidylserine decarboxylase | H+ + Phosphatidylserine (15-methyl-hexadecanoyl, iso-C17) => CO2 + Phosphatidylethanolamine (15-methyl-hexadecanoyl, iso-C17) | cytosol | - | Aliivibrio_sp._A37_bc81__testmultiplegenomes.RAST.CDS.1814 | -
anteisoheptadecanoyl-Diacylglycerol kinase | 1,2-Dianteisoheptadecanoyl-sn-glycerol + ATP => ADP + H+ + 1,2-dianteisoheptadecanoyl-sn-glycerol 3-phosphate (14-methyl-hexadecanoyl, anteiso-C17) | cytosol | - | Aliivibrio_sp._A37_bc81__testmultiplegenomes.RAST.CDS.2472 | -
anteisoheptadecanoyl-phosphatidate cytidylyltransferase | CTP + H+ + 1,2-dianteisoheptadecanoyl-sn-glycerol 3-phosphate (14-methyl-hexadecanoyl, anteiso-C17) => CDP-1,2-dianteisoheptadecanoylglycerol (14-methyl-hexadecanoyl, anteiso-C17) + Diphosphate | cytosol | - | Aliivibrio_sp._A37_bc81__testmultiplegenomes.RAST.CDS.1466 | -
anteisopentadecanoyl-Diacylglycerol kinase | 1,2-Dianteisopentadecanoyl-sn-glycerol + ATP => ADP + H+ + 1,2-dianteisopentadecanoyl-sn-glycerol 3-phosphate (12-methyl-tetradecanoyl, anteiso-C15) | cytosol | - | Aliivibrio_sp._A37_bc81__testmultiplegenomes.RAST.CDS.2472 | -
anteisopentadecanoyl-phosphatidate cytidylyltransferase | CTP + H+ + 1,2-dianteisopentadecanoyl-sn-glycerol 3-phosphate (12-methyl-tetradecanoyl, anteiso-C15) => CDP-1,2-dianteisopentadecanoylglycerol (12-methyl-tetradecanoyl, anteiso-C15) + Diphosphate | cytosol | - | Aliivibrio_sp._A37_bc81__testmultiplegenomes.RAST.CDS.1466 | -
isoheptadecanoyl-Diacylglycerol kinase | 1,2-Diisoheptadecanoyl-sn-glycerol + ATP => ADP + H+ + 1,2-diisoheptadecanoyl-sn-glycerol 3-phosphate (15-methyl-hexadecanoyl, iso-C17) | cytosol | - | Aliivibrio_sp._A37_bc81__testmultiplegenomes.RAST.CDS.2472 | -
isoheptadecanoyl-phosphatidate cytidylyltransferase | CTP + H+ + 1,2-diisoheptadecanoyl-sn-glycerol 3-phosphate (15-methyl-hexadecanoyl, iso-C17) => CDP-1,2-diisoheptadecanoylglycerol (15-methyl-hexadecanoyl, iso-C17) + Diphosphate | cytosol | - | Aliivibrio_sp._A37_bc81__testmultiplegenomes.RAST.CDS.1466 | -
isohexadecanoyl-Diacylglycerol kinase | 1,2-Diisohexadecanoyl-sn-glycerol + ATP => ADP + H+ + 1,2-diisohexadecanoyl-sn-glycerol 3-phosphate (14-methyl-pentadecanoyl, iso-C16) | cytosol | - | Aliivibrio_sp._A37_bc81__testmultiplegenomes.RAST.CDS.2472 | -
isohexadecanoyl-phosphatidate cytidylyltransferase | CTP + H+ + 1,2-diisohexadecanoyl-sn-glycerol 3-phosphate (14-methyl-pentadecanoyl, iso-C16) => CDP-1,2-diisohexadecanoylglycerol (14-methyl-pentadecanoyl, iso-C16) + Diphosphate | cytosol | - | Aliivibrio_sp._A37_bc81__testmultiplegenomes.RAST.CDS.1466 | -
isopentadecanoyl-Diacylglycerol kinase | 1,2-Diisopentadecanoyl-sn-glycerol + ATP => ADP + H+ + 1,2-diisopentadecanoyl-sn-glycerol 3-phosphate (13-methyl-tetradecanoyl, iso-C15) | cytosol | - | Aliivibrio_sp._A37_bc81__testmultiplegenomes.RAST.CDS.2472 | -
isopentadecanoyl-phosphatidate cytidylyltransferase | CTP + H+ + 1,2-diisopentadecanoyl-sn-glycerol 3-phosphate (13-methyl-tetradecanoyl, iso-C15) => CDP-1,2-diisopentadecanoylglycerol (13-methyl-tetradecanoyl, iso-C15) + Diphosphate | cytosol | - | Aliivibrio_sp._A37_bc81__testmultiplegenomes.RAST.CDS.1466 | -
isotetradecanoyl-Diacylglycerol kinase | 1,2-Diisotetradecanoyl-sn-glycerol + ATP => ADP + H+ + 1,2-diisotetradecanoyl-sn-glycerol 3-phosphate (12-methyl-tridecanoyl, iso-C14) | cytosol | - | Aliivibrio_sp._A37_bc81__testmultiplegenomes.RAST.CDS.2472 | -
isotetradecanoyl-phosphatidate cytidylyltransferase | CTP + H+ + 1,2-diisotetradecanoyl-sn-glycerol 3-phosphate (12-methyl-tridecanoyl, iso-C14) => CDP-1,2-diisotetradecanoylglycerol (12-methyl-tridecanoyl, iso-C14) + Diphosphate | cytosol | - | Aliivibrio_sp._A37_bc81__testmultiplegenomes.RAST.CDS.1466 | -
Lysophospholipase L1 (2-acylglycerophosphoethanolamine, n-C12:0) | 1-Acyl-sn-glycero-3-phosphoethanolamine (n-C12:0) + H2O => laurate + sn-Glycero-3-phosphoethanolamine + H+ | cytosol | - | (Aliivibrio_sp._A37_bc81__testmultiplegenomes.RAST.CDS.3788 or Aliivibrio_sp._A37_bc81__testmultiplegenomes.RAST.CDS.3740) or (Aliivibrio_sp._A37_bc81__testmultiplegenomes.RAST.CDS.1958 or Aliivibrio_sp._A37_bc81__testmultiplegenomes.RAST.CDS.483) | -
Glycerophosphodiester phosphodiesterase (Glycerophosphoethanolamine) | sn-Glycero-3-phosphoethanolamine + H2O => Ethanolamine + Glycerol 3-phosphate + H+ | cytosol | 3.1.4.2, 3.1.4.46 | Aliivibrio_sp._A37_bc81__testmultiplegenomes.RAST.CDS.3528 | -
Lysophospholipase L1 (2-acylglycerophosphoethanolamine, n-C14:0) | 1-Acyl-sn-glycero-3-phosphoethanolamine (n-C14:0) + H2O => sn-Glycero-3-phosphoethanolamine + H+ + tetradecanoate (n-C14:0) | cytosol | - | (Aliivibrio_sp._A37_bc81__testmultiplegenomes.RAST.CDS.3788 or Aliivibrio_sp._A37_bc81__testmultiplegenomes.RAST.CDS.3740) or (Aliivibrio_sp._A37_bc81__testmultiplegenomes.RAST.CDS.483 or Aliivibrio_sp._A37_bc81__testmultiplegenomes.RAST.CDS.1958) | -
Lysophospholipase L1 (2-acylglycerophosphoethanolamine, n-C14:1) | 1-Acyl-sn-glycero-3-phosphoethanolamine (n-C14:1) + H2O => sn-Glycero-3-phosphoethanolamine + H+ + tetradecenoate (n-C14:1) | cytosol | - | (Aliivibrio_sp._A37_bc81__testmultiplegenomes.RAST.CDS.3740 or Aliivibrio_sp._A37_bc81__testmultiplegenomes.RAST.CDS.3788) or (Aliivibrio_sp._A37_bc81__testmultiplegenomes.RAST.CDS.483 or Aliivibrio_sp._A37_bc81__testmultiplegenomes.RAST.CDS.1958) | -
Lysophospholipase L1 (2-acylglycerophosphoethanolamine, n-C16:0) | 1-Acyl-sn-glycero-3-phosphoethanolamine (n-C16:0) + H2O => sn-Glycero-3-phosphoethanolamine + H+ + Hexadecanoate (n-C16:0) | cytosol | - | (Aliivibrio_sp._A37_bc81__testmultiplegenomes.RAST.CDS.3740 or Aliivibrio_sp._A37_bc81__testmultiplegenomes.RAST.CDS.3788) or (Aliivibrio_sp._A37_bc81__testmultiplegenomes.RAST.CDS.1958 or Aliivibrio_sp._A37_bc81__testmultiplegenomes.RAST.CDS.483) | -
Lysophospholipase L1 (2-acylglycerophosphoethanolamine, n-C16:1) | 1-Acyl-sn-glycero-3-phosphoethanolamine (n-C16:1) + H2O => sn-Glycero-3-phosphoethanolamine + H+ + Hexadecenoate (n-C16:1) | cytosol | - | (Aliivibrio_sp._A37_bc81__testmultiplegenomes.RAST.CDS.3740 or Aliivibrio_sp._A37_bc81__testmultiplegenomes.RAST.CDS.3788) or (Aliivibrio_sp._A37_bc81__testmultiplegenomes.RAST.CDS.483 or Aliivibrio_sp._A37_bc81__testmultiplegenomes.RAST.CDS.1958) | -
Lysophospholipase L1 (2-acylglycerophosphoglycerol, n-C12:0) | 1-Acyl-sn-glycero-3-phosphoglycerol (n-C12:0) + H2O => laurate + Glycerophosphoglycerol + H+ | cytosol | - | (Aliivibrio_sp._A37_bc81__testmultiplegenomes.RAST.CDS.3788 or Aliivibrio_sp._A37_bc81__testmultiplegenomes.RAST.CDS.3740) or (Aliivibrio_sp._A37_bc81__testmultiplegenomes.RAST.CDS.483 or Aliivibrio_sp._A37_bc81__testmultiplegenomes.RAST.CDS.1958) | -
Glycerophosphodiester phosphodiesterase (Glycerophosphoglycerol) | Glycerophosphoglycerol + H2O => Glycerol 3-phosphate + Glycerol + H+ | cytosol | 3.1.4.46 | Aliivibrio_sp._A37_bc81__testmultiplegenomes.RAST.CDS.3528 | -
Lysophospholipase L1 (2-acylglycerophosphoglycerol, n-C14:0) | 1-Acyl-sn-glycero-3-phosphoglycerol (n-C14:0) + H2O => Glycerophosphoglycerol + H+ + tetradecanoate (n-C14:0) | cytosol | - | (Aliivibrio_sp._A37_bc81__testmultiplegenomes.RAST.CDS.3740 or Aliivibrio_sp._A37_bc81__testmultiplegenomes.RAST.CDS.3788) or (Aliivibrio_sp._A37_bc81__testmultiplegenomes.RAST.CDS.483 or Aliivibrio_sp._A37_bc81__testmultiplegenomes.RAST.CDS.1958) | -
Lysophospholipase L1 (2-acylglycerophosphoglycerol, n-C14:1) | 1-Acyl-sn-glycero-3-phosphoglycerol (n-C14:1) + H2O => Glycerophosphoglycerol + H+ + tetradecenoate (n-C14:1) | cytosol | - | (Aliivibrio_sp._A37_bc81__testmultiplegenomes.RAST.CDS.3788 or Aliivibrio_sp._A37_bc81__testmultiplegenomes.RAST.CDS.3740) or (Aliivibrio_sp._A37_bc81__testmultiplegenomes.RAST.CDS.1958 or Aliivibrio_sp._A37_bc81__testmultiplegenomes.RAST.CDS.483) | -
Lysophospholipase L1 (2-acylglycerophosphoglycerol, n-C16:0) | 1-Acyl-sn-glycero-3-phosphoglycerol (n-C16:0) + H2O => Glycerophosphoglycerol + H+ + Hexadecanoate (n-C16:0) | cytosol | - | (Aliivibrio_sp._A37_bc81__testmultiplegenomes.RAST.CDS.3740 or Aliivibrio_sp._A37_bc81__testmultiplegenomes.RAST.CDS.3788) or (Aliivibrio_sp._A37_bc81__testmultiplegenomes.RAST.CDS.483 or Aliivibrio_sp._A37_bc81__testmultiplegenomes.RAST.CDS.1958) | -
Lysophospholipase L1 (2-acylglycerophosphoglycerol, n-C16:1) | 1-Acyl-sn-glycero-3-phosphoglycerol (n-C16:1) + H2O => Glycerophosphoglycerol + H+ + Hexadecenoate (n-C16:1) | cytosol | - | (Aliivibrio_sp._A37_bc81__testmultiplegenomes.RAST.CDS.3788 or Aliivibrio_sp._A37_bc81__testmultiplegenomes.RAST.CDS.3740) or (Aliivibrio_sp._A37_bc81__testmultiplegenomes.RAST.CDS.483 or Aliivibrio_sp._A37_bc81__testmultiplegenomes.RAST.CDS.1958) | -
Lysophospholipase L1 (2-acylglycerophosphoglycerol, n-C18:0) | 1-Acyl-sn-glycero-3-phosphoglycerol (n-C18:0) + H2O => Glycerophosphoglycerol + H+ + octadecanoate (n-C18:0) | cytosol | - | (Aliivibrio_sp._A37_bc81__testmultiplegenomes.RAST.CDS.3740 or Aliivibrio_sp._A37_bc81__testmultiplegenomes.RAST.CDS.3788) or (Aliivibrio_sp._A37_bc81__testmultiplegenomes.RAST.CDS.1958 or Aliivibrio_sp._A37_bc81__testmultiplegenomes.RAST.CDS.483) | -
Lysophospholipase L1 (2-acylglycerophosphoglycerol, n-C18:1) | 1-Acyl-sn-glycero-3-phosphoglycerol (n-C18:1) + H2O => Glycerophosphoglycerol + H+ + octadecenoate (n-C18:1) | cytosol | - | (Aliivibrio_sp._A37_bc81__testmultiplegenomes.RAST.CDS.3788 or Aliivibrio_sp._A37_bc81__testmultiplegenomes.RAST.CDS.3740) or (Aliivibrio_sp._A37_bc81__testmultiplegenomes.RAST.CDS.483 or Aliivibrio_sp._A37_bc81__testmultiplegenomes.RAST.CDS.1958) | -
Lysophospholipase L2 (2-acylglycerophosphotidate, n-C12:0) | 2-dodecanoyl-sn-glycerol 3-phosphate + H2O => laurate + Glycerol 3-phosphate + 2 H+ | cytosol | 3.1.1.5 | (Aliivibrio_sp._A37_bc81__testmultiplegenomes.RAST.CDS.3740 or Aliivibrio_sp._A37_bc81__testmultiplegenomes.RAST.CDS.3788) or (Aliivibrio_sp._A37_bc81__testmultiplegenomes.RAST.CDS.483 or Aliivibrio_sp._A37_bc81__testmultiplegenomes.RAST.CDS.1958) | -
Lysophospholipase L2 (2-acylglycerophosphotidate, n-C14:0) | 2-tetradecanoyl-sn-glycerol 3-phosphate + H2O => Glycerol 3-phosphate + 2 H+ + tetradecanoate (n-C14:0) | cytosol | 3.1.1.5 | (Aliivibrio_sp._A37_bc81__testmultiplegenomes.RAST.CDS.3740 or Aliivibrio_sp._A37_bc81__testmultiplegenomes.RAST.CDS.3788) or (Aliivibrio_sp._A37_bc81__testmultiplegenomes.RAST.CDS.483 or Aliivibrio_sp._A37_bc81__testmultiplegenomes.RAST.CDS.1958) | -
Lysophospholipase L2 (2-acylglycerophosphotidate, n-C14:1) | 2-tetradec-7-enoyl-sn-glycerol 3-phosphate + H2O => Glycerol 3-phosphate + 2 H+ + tetradecenoate (n-C14:1) | cytosol | 3.1.1.5 | (Aliivibrio_sp._A37_bc81__testmultiplegenomes.RAST.CDS.3788 or Aliivibrio_sp._A37_bc81__testmultiplegenomes.RAST.CDS.3740) or (Aliivibrio_sp._A37_bc81__testmultiplegenomes.RAST.CDS.483 or Aliivibrio_sp._A37_bc81__testmultiplegenomes.RAST.CDS.1958) | -
Lysophospholipase L2 (2-acylglycerophosphotidate, n-C16:0) | 2-hexadecanoyl-sn-glycerol 3-phosphate + H2O => Glycerol 3-phosphate + 2 H+ + Hexadecanoate (n-C16:0) | cytosol | 3.1.1.5 | (Aliivibrio_sp._A37_bc81__testmultiplegenomes.RAST.CDS.3788 or Aliivibrio_sp._A37_bc81__testmultiplegenomes.RAST.CDS.3740) or (Aliivibrio_sp._A37_bc81__testmultiplegenomes.RAST.CDS.1958 or Aliivibrio_sp._A37_bc81__testmultiplegenomes.RAST.CDS.483) | -
Lysophospholipase L2 (2-acylglycerophosphotidate, n-C16:1) | 2-hexadec-9-enoyl-sn-glycerol 3-phosphate + H2O => Glycerol 3-phosphate + 2 H+ + Hexadecenoate (n-C16:1) | cytosol | - | (Aliivibrio_sp._A37_bc81__testmultiplegenomes.RAST.CDS.3740 or Aliivibrio_sp._A37_bc81__testmultiplegenomes.RAST.CDS.3788) or (Aliivibrio_sp._A37_bc81__testmultiplegenomes.RAST.CDS.483 or Aliivibrio_sp._A37_bc81__testmultiplegenomes.RAST.CDS.1958) | -
Lysophospholipase L2 (2-acylglycerophosphotidate, n-C18:1) | 2-octadec-11-enoyl-sn-glycerol 3-phosphate + H2O => Glycerol 3-phosphate + 2 H+ + octadecenoate (n-C18:1) | cytosol | - | (Aliivibrio_sp._A37_bc81__testmultiplegenomes.RAST.CDS.3740 or Aliivibrio_sp._A37_bc81__testmultiplegenomes.RAST.CDS.3788) or (Aliivibrio_sp._A37_bc81__testmultiplegenomes.RAST.CDS.1958 or Aliivibrio_sp._A37_bc81__testmultiplegenomes.RAST.CDS.483) | -
Lysophospholipase L2 (2-acylglycerophosphoethanolamine, n-C12:0) | 2-Acyl-sn-glycero-3-phosphoethanolamine (n-C12:0) + H2O => laurate + sn-Glycero-3-phosphoethanolamine + H+ | cytosol | - | (Aliivibrio_sp._A37_bc81__testmultiplegenomes.RAST.CDS.3740 or Aliivibrio_sp._A37_bc81__testmultiplegenomes.RAST.CDS.3788) or (Aliivibrio_sp._A37_bc81__testmultiplegenomes.RAST.CDS.1958 or Aliivibrio_sp._A37_bc81__testmultiplegenomes.RAST.CDS.483) | -
Lysophospholipase L2 (2-acylglycerophosphoethanolamine, n-C14:0) | 2-Acyl-sn-glycero-3-phosphoethanolamine (n-C14:0) + H2O => sn-Glycero-3-phosphoethanolamine + H+ + tetradecanoate (n-C14:0) | cytosol | - | (Aliivibrio_sp._A37_bc81__testmultiplegenomes.RAST.CDS.3788 or Aliivibrio_sp._A37_bc81__testmultiplegenomes.RAST.CDS.3740) or (Aliivibrio_sp._A37_bc81__testmultiplegenomes.RAST.CDS.483 or Aliivibrio_sp._A37_bc81__testmultiplegenomes.RAST.CDS.1958) | -
Lysophospholipase L2 (2-acylglycerophosphoethanolamine, n-C14:1) | 2-Acyl-sn-glycero-3-phosphoethanolamine (n-C14:1) + H2O => sn-Glycero-3-phosphoethanolamine + H+ + tetradecenoate (n-C14:1) | cytosol | - | (Aliivibrio_sp._A37_bc81__testmultiplegenomes.RAST.CDS.3740 or Aliivibrio_sp._A37_bc81__testmultiplegenomes.RAST.CDS.3788) or (Aliivibrio_sp._A37_bc81__testmultiplegenomes.RAST.CDS.483 or Aliivibrio_sp._A37_bc81__testmultiplegenomes.RAST.CDS.1958) | -
Lysophospholipase L2 (2-acylglycerophosphoethanolamine, n-C16:0) | 2-Acyl-sn-glycero-3-phosphoethanolamine (n-C16:0) + H2O => sn-Glycero-3-phosphoethanolamine + H+ + Hexadecanoate (n-C16:0) | cytosol | 3.1.1.5 | (Aliivibrio_sp._A37_bc81__testmultiplegenomes.RAST.CDS.3740 or Aliivibrio_sp._A37_bc81__testmultiplegenomes.RAST.CDS.3788) or (Aliivibrio_sp._A37_bc81__testmultiplegenomes.RAST.CDS.1958 or Aliivibrio_sp._A37_bc81__testmultiplegenomes.RAST.CDS.483) | -
Lysophospholipase L2 (2-acylglycerophosphoethanolamine, n-C16:1) | 2-Acyl-sn-glycero-3-phosphoethanolamine (n-C16:1) + H2O => sn-Glycero-3-phosphoethanolamine + H+ + Hexadecenoate (n-C16:1) | cytosol | - | (Aliivibrio_sp._A37_bc81__testmultiplegenomes.RAST.CDS.3788 or Aliivibrio_sp._A37_bc81__testmultiplegenomes.RAST.CDS.3740) or (Aliivibrio_sp._A37_bc81__testmultiplegenomes.RAST.CDS.1958 or Aliivibrio_sp._A37_bc81__testmultiplegenomes.RAST.CDS.483) | -
Lysophospholipase L2 (2-acylglycerophosphoethanolamine, n-C18:0) | 2-Acyl-sn-glycero-3-phosphoethanolamine (n-C18:0) + H2O => sn-Glycero-3-phosphoethanolamine + H+ + octadecanoate (n-C18:0) | cytosol | 3.1.1.5 | (Aliivibrio_sp._A37_bc81__testmultiplegenomes.RAST.CDS.3740 or Aliivibrio_sp._A37_bc81__testmultiplegenomes.RAST.CDS.3788) or (Aliivibrio_sp._A37_bc81__testmultiplegenomes.RAST.CDS.483 or Aliivibrio_sp._A37_bc81__testmultiplegenomes.RAST.CDS.1958) | -
Lysophospholipase L2 (2-acylglycerophosphoethanolamine, n-C18:1) | 2-Acyl-sn-glycero-3-phosphoethanolamine (n-C18:1) + H2O => sn-Glycero-3-phosphoethanolamine + H+ + octadecenoate (n-C18:1) | cytosol | - | (Aliivibrio_sp._A37_bc81__testmultiplegenomes.RAST.CDS.3788 or Aliivibrio_sp._A37_bc81__testmultiplegenomes.RAST.CDS.3740) or (Aliivibrio_sp._A37_bc81__testmultiplegenomes.RAST.CDS.1958 or Aliivibrio_sp._A37_bc81__testmultiplegenomes.RAST.CDS.483) | -
Lysophospholipase L2 (2-acylglycerophosphoglycerol, n-C12:0) | 2-Acyl-sn-glycero-3-phosphoglycerol (n-C12:0) + H2O => laurate + Glycerophosphoglycerol + H+ | cytosol | - | (Aliivibrio_sp._A37_bc81__testmultiplegenomes.RAST.CDS.3788 or Aliivibrio_sp._A37_bc81__testmultiplegenomes.RAST.CDS.3740) or (Aliivibrio_sp._A37_bc81__testmultiplegenomes.RAST.CDS.1958 or Aliivibrio_sp._A37_bc81__testmultiplegenomes.RAST.CDS.483) | -
Lysophospholipase L2 (2-acylglycerophosphoglycerol, n-C14:0) | 2-Acyl-sn-glycero-3-phosphoglycerol (n-C14:0) + H2O => Glycerophosphoglycerol + H+ + tetradecanoate (n-C14:0) | cytosol | - | (Aliivibrio_sp._A37_bc81__testmultiplegenomes.RAST.CDS.3788 or Aliivibrio_sp._A37_bc81__testmultiplegenomes.RAST.CDS.3740) or (Aliivibrio_sp._A37_bc81__testmultiplegenomes.RAST.CDS.483 or Aliivibrio_sp._A37_bc81__testmultiplegenomes.RAST.CDS.1958) | -
Lysophospholipase L2 (2-acylglycerophosphoglycerol, n-C14:1) | 2-Acyl-sn-glycero-3-phosphoglycerol (n-C14:1) + H2O => Glycerophosphoglycerol + H+ + tetradecenoate (n-C14:1) | cytosol | - | (Aliivibrio_sp._A37_bc81__testmultiplegenomes.RAST.CDS.3740 or Aliivibrio_sp._A37_bc81__testmultiplegenomes.RAST.CDS.3788) or (Aliivibrio_sp._A37_bc81__testmultiplegenomes.RAST.CDS.1958 or Aliivibrio_sp._A37_bc81__testmultiplegenomes.RAST.CDS.483) | -
Lysophospholipase L2 (2-acylglycerophosphoglycerol, n-C16:0) | 2-Acyl-sn-glycero-3-phosphoglycerol (n-C16:0) + H2O => Glycerophosphoglycerol + H+ + Hexadecanoate (n-C16:0) | cytosol | - | (Aliivibrio_sp._A37_bc81__testmultiplegenomes.RAST.CDS.3788 or Aliivibrio_sp._A37_bc81__testmultiplegenomes.RAST.CDS.3740) or (Aliivibrio_sp._A37_bc81__testmultiplegenomes.RAST.CDS.483 or Aliivibrio_sp._A37_bc81__testmultiplegenomes.RAST.CDS.1958) | -
Lysophospholipase L2 (2-acylglycerophosphoglycerol, n-C16:1) | 2-Acyl-sn-glycero-3-phosphoglycerol (n-C16:1) + H2O => Glycerophosphoglycerol + H+ + Hexadecenoate (n-C16:1) | cytosol | - | (Aliivibrio_sp._A37_bc81__testmultiplegenomes.RAST.CDS.3740 or Aliivibrio_sp._A37_bc81__testmultiplegenomes.RAST.CDS.3788) or (Aliivibrio_sp._A37_bc81__testmultiplegenomes.RAST.CDS.483 or Aliivibrio_sp._A37_bc81__testmultiplegenomes.RAST.CDS.1958) | -
Lysophospholipase L2 (2-acylglycerophosphoglycerol, n-C18:0) | 2-Acyl-sn-glycero-3-phosphoglycerol (n-C18:0) + H2O => Glycerophosphoglycerol + H+ + octadecanoate (n-C18:0) | cytosol | - | (Aliivibrio_sp._A37_bc81__testmultiplegenomes.RAST.CDS.3788 or Aliivibrio_sp._A37_bc81__testmultiplegenomes.RAST.CDS.3740) or (Aliivibrio_sp._A37_bc81__testmultiplegenomes.RAST.CDS.483 or Aliivibrio_sp._A37_bc81__testmultiplegenomes.RAST.CDS.1958) | -
Lysophospholipase L2 (2-acylglycerophosphoglycerol, n-C18:1) | 2-Acyl-sn-glycero-3-phosphoglycerol (n-C18:1) + H2O => Glycerophosphoglycerol + H+ + octadecenoate (n-C18:1) | cytosol | - | (Aliivibrio_sp._A37_bc81__testmultiplegenomes.RAST.CDS.3788 or Aliivibrio_sp._A37_bc81__testmultiplegenomes.RAST.CDS.3740) or (Aliivibrio_sp._A37_bc81__testmultiplegenomes.RAST.CDS.483 or Aliivibrio_sp._A37_bc81__testmultiplegenomes.RAST.CDS.1958) | -
Malonyl-ACP synthase | Acetoacetyl-ACP + CO2 + CoA => Acetyl-CoA + H+ + Malonyl-[acyl-carrier protein] | cytosol | - | Aliivibrio_sp._A37_bc81__testmultiplegenomes.RAST.CDS.1240 | -